Pentose phosphate pathway in an organism or community that the file does not name
Subsystem of SRR9275266.asm1 (Gibbons-Lab/2021_microbiome_course_data), a genome-scale metabolic model of an organism or community that the file does not name. It holds 15 reactions and 20 genes.
The model file names no subsystems; reactions are grouped by the subsystem or pathway that their identifiers have in BiGG, VMH, KEGG or MetaCyc, so a group may be only a fragment of its pathway.

reaction | equation | compartment | EC | gene rule | PMID
Glucose 6-phosphate dehydrogenase | D-Glucose 6-phosphate + Nicotinamide adenine dinucleotide phosphate <=> 6-phospho-D-glucono-1,5-lactone + H+ + Nicotinamide adenine dinucleotide phosphate - reduced | cytosol | 1.1.1.363, 1.1.1.49 | k79_291_71 | -
6-phosphogluconolactonase | 6-phospho-D-glucono-1,5-lactone + H2O => 6-Phospho-D-gluconate + H+ | cytosol | 3.1.1.31 | k79_194_2 or k79_291_71 or k79_291_72 or k79_309_170 or k79_36_65 | -
6-phosphogluconate dehydratase | 6-Phospho-D-gluconate => 2-Dehydro-3-deoxy-D-gluconate 6-phosphate + H2O | cytosol | 4.2.1.12 | k79_36_9 | -
2-dehydro-3-deoxy-phosphogluconate aldolase | 2-Dehydro-3-deoxy-D-gluconate 6-phosphate => Glyceraldehyde 3-phosphate + Pyruvate | cytosol | 4.1.2.14, 4.1.2.55 | - | -
Transaldolase | Glyceraldehyde 3-phosphate + Sedoheptulose 7-phosphate <=> D-Erythrose 4-phosphate + D-Fructose 6-phosphate | cytosol | 2.2.1.2 | k79_218_6 | -
Sedoheptulose 1,7-bisphosphate D-glyceraldehyde-3-phosphate-lyase | Sedoheptulose 1,7-bisphosphate <=> Dihydroxyacetone phosphate + D-Erythrose 4-phosphate | cytosol | 4.1.2.13 | k79_267_61 | -
Transketolase | D-Erythrose 4-phosphate + D-Xylulose 5-phosphate <=> D-Fructose 6-phosphate + Glyceraldehyde 3-phosphate | cytosol | 2.2.1.1 | k79_210_26 or k79_9_53 or k79_9_54 or (k79_9_53 and k79_9_54) | -
Transketolase | Alpha-D-Ribose 5-phosphate + D-Xylulose 5-phosphate <=> Glyceraldehyde 3-phosphate + Sedoheptulose 7-phosphate | cytosol | 2.2.1.1 | k79_210_26 or k79_9_53 or k79_9_54 or (k79_9_53 and k79_9_54) | -
Phosphofructokinase (s7p) | ATP + Sedoheptulose 7-phosphate => ADP + H+ + Sedoheptulose 1,7-bisphosphate | cytosol | 2.7.1.11 | k79_264_8 or k79_304_84 or k79_36_21 | -
Sedoheptulose-bisphosphatase | H2O + Sedoheptulose 1,7-bisphosphate => Phosphate + Sedoheptulose 7-phosphate | cytosol | 3.1.3.11, 3.1.3.37 | k79_291_61 | -
Phosphogluconate dehydrogenase | 6-Phospho-D-gluconate + Nicotinamide adenine dinucleotide phosphate => CO2 + Nicotinamide adenine dinucleotide phosphate - reduced + D-Ribulose 5-phosphate | cytosol | 1.1.1.351, 1.1.1.44 | k79_291_70 | -
Ribulose 5-phosphate 3-epimerase | D-Ribulose 5-phosphate <=> D-Xylulose 5-phosphate | cytosol | 5.1.3.1 | k79_57_43 | -
Ribose-5-phosphate isomerase | Alpha-D-Ribose 5-phosphate <=> D-Ribulose 5-phosphate | cytosol | 5.3.1.6 | k79_210_27 or k79_54_53 | -
Glucose 6 phosphate isomerase | D-Glucose 6-phosphate <=> Beta D glucose 6 phosphate | cytosol | 5.1.3.15, 5.3.1.9 | k79_7_37 | -
Beta-D-Glucose-6-phosphate NADP+ 1-oxoreductase | Beta D glucose 6 phosphate + Nicotinamide adenine dinucleotide phosphate => 6-phospho-D-glucono-1,5-lactone + H+ + Nicotinamide adenine dinucleotide phosphate - reduced | cytosol | 1.1.1.363, 1.1.1.49 | k79_291_71 | -

Genes: k79_36_9, k79_267_61, k79_291_71, k79_7_37, k79_291_70, k79_264_8, k79_304_84, k79_36_21, k79_194_2, k79_291_72, k79_309_170, k79_36_65, k79_57_43, k79_210_27, k79_54_53, k79_291_61, k79_218_6, k79_210_26, k79_9_53, k79_9_54